One subsystem of AGORA2 Salmonella enterica subsp arizonae serovar 62 z4 z23, a genome-scale metabolic model of Salmonella enterica subsp arizonae serovar 62 z4 z23, version 2.01: 23 reactions and 16 genes.

1. Carbamoyl-Phosphate Synthase (Glutamine-Hydrolysing), EC 6.3.5.5
   2 ATP + L-glutamine + H2O + Bicarbonate => 2 ADP + Carbamoyl phosphate + L-glutamate + 2 H+ + phosphate  (cytosol)
   Genes: 41514.7.2799_1.peg or 41514.7.2800_4.peg

2. aspartate carbamoyltransferase, EC 2.1.3.2
   L-aspartate + Carbamoyl phosphate => N-Carbamoyl-L-aspartate + H+ + phosphate  (cytosol)
   Genes: 41514.7.3035_5.peg

3. Dihydroorotase, EC 3.5.2.3
   (S)-dihydroorotate + H2O <=> N-Carbamoyl-L-aspartate + H+  (cytosol)
   Genes: 41514.7.1756_6.peg

4. CTP Synthase (Glutamine), EC 6.3.4.2
   ATP + L-glutamine + H2O + UTP => ADP + CTP + L-glutamate + 2 H+ + phosphate  (cytosol)
   Genes: 41514.7.9_19.peg

5. dihydoorotic acid dehydrogenase (quinone8), EC 1.3.5.2
   (S)-dihydroorotate + Ubiquinone-8 => Orotate + Ubiquinol-8  (cytosol)
   Genes: 41514.7.1874_7.peg

6. Orotidine-5-phosphate pyrophosphate phosphoribosyltransferase, EC 2.4.2.10
   Orotate + 5-Phospho-alpha-D-ribose 1-diphosphate => Orotidine 5-phosphate + Diphosphate  (cytosol)
   Genes: 41514.7.3700_13.peg

7. Orotidine-5-Phosphate Decarboxylase, EC 4.1.1.23
   H+ + Orotidine 5-phosphate => CO2 + UMP  (cytosol)
   Genes: 41514.7.1187_14.peg

8. dihydroorotic acid (menaquinone-8), EC 1.3.5.2
   (S)-dihydroorotate + Menaquinone 8 => Menaquinol 8 + Orotate  (cytosol)
   Genes: 41514.7.1874_7.peg

9. Uridine Kinase (ATP:Uridine), EC 2.7.1.213, 2.7.1.48
   ATP + Uridine => ADP + H+ + UMP  (cytosol)
   Genes: SARI_RS03645

10. cytidine kinase (dCTP:Cytidine), EC 2.7.1.48
   Cytidine + dCTP => CMP + dCDP + H+  (cytosol)
   Genes: SARI_RS03645

11. cytidine kinase (dUTP:Cytidine), EC 2.7.1.48
   Cytidine + dUTP => CMP + dUDP + H+  (cytosol)
   Genes: SARI_RS03645

12. cytidine kinase (dATP:Cytidine), EC 2.7.1.48
   Cytidine + dATP => CMP + dADP + H+  (cytosol)
   Genes: SARI_RS03645

13. cytidine kinase (dGTP:Cytidine), EC 2.7.1.48
   Cytidine + dGTP => CMP + dGDP + H+  (cytosol)
   Genes: SARI_RS03645

14. cytidine kinase (dTTP:Cytidine), EC 2.7.1.48
   Cytidine + dTTP => CMP + dTDP + H+  (cytosol)
   Genes: SARI_RS03645

15. uridine kinase (GTP:Uridine), EC 2.7.1.48
   GTP + Uridine => GDP + H+ + UMP  (cytosol)
   Genes: SARI_RS03645

16. uridine kinase (ITP:Uridine), EC 2.7.1.48
   ITP(3-) + Uridine => H+ + IDP(3-) + UMP  (cytosol)
   Genes: SARI_RS03645

17. uridine kinase (UTP:Uridine), EC 2.7.1.48
   Uridine + UTP => H+ + UDP + UMP  (cytosol)
   Genes: SARI_RS03645

18. uridine kinase (dCTP:Uridine), EC 2.7.1.48
   dCTP + Uridine => dCDP + H+ + UMP  (cytosol)
   Genes: SARI_RS03645

19. uridine kinase (dUTP:Uridine), EC 2.7.1.48
   dUTP + Uridine => dUDP + H+ + UMP  (cytosol)
   Genes: SARI_RS03645

20. uridine kinase (dATP:Uridine), EC 2.7.1.48
   dATP + Uridine => dADP + H+ + UMP  (cytosol)
   Genes: SARI_RS03645

21. uridine kinase (dGTP:Uridine), EC 2.7.1.48
   dGTP + Uridine => dGDP + H+ + UMP  (cytosol)
   Genes: SARI_RS03645

22. uridine kinase (dTTP:Uridine), EC 2.7.1.48
   dTTP + Uridine => dTDP + H+ + UMP  (cytosol)
   Genes: SARI_RS03645

23. yUMP synthetase, EC 4.2.1.70
   alpha-D-Ribose 5-phosphate + uracil <=> H2O + Pseudouridine 5-phosphate  (cytosol)
   Genes: (SARI_RS02495 and SARI_RS20335) or (SARI_RS08150 and SARI_RS08425 and SARI_RS03145 and SARI_RS13590 and SARI_RS05750 and unknown gene)

Genes: 41514.7.3035_5.peg, 41514.7.2799_1.peg, 41514.7.2800_4.peg, 41514.7.9_19.peg, 41514.7.1874_7.peg, 41514.7.1756_6.peg, 41514.7.1187_14.peg, 41514.7.3700_13.peg, SARI_RS03645, SARI_RS02495, SARI_RS20335, SARI_RS08150, SARI_RS08425, SARI_RS03145, SARI_RS13590, SARI_RS05750

Subsystem: Pyrimidine synthesis